Pathway: Monobactam biosynthesis - Neisseria meningitidis NZ-05/33 (serogroup B)
KEGG pathway nmz00261
Organism: Neisseria meningitidis NZ-05/33 (serogroup B) (Prokaryotes > Bacteria > Betaproteobacteria > Neisseria)
The steps and any description are KEGG's general ones. This genome's genes are matched to them by orthology.
Class: Metabolism > Biosynthesis of other secondary metabolites

Reactions
* L-Aspartate => 4-Phospho-L-aspartate. ATP + L-Aspartate <=> ADP + 4-Phospho-L-aspartate (R00480, EC 2.7.2.4). Catalysed by aspartate kinase: lysC (NMBNZ0533_1476).
* Sulfate => Adenylyl sulfate. ATP + Sulfate <=> Diphosphate + Adenylyl sulfate (R00529, EC 2.7.7.4). Catalysed by sulfate adenylyltransferase subunit 1: cysN (NMBNZ0533_1164); sulfate adenylyltransferase subunit 2: cysD (NMBNZ0533_1165).
* Pyruvate + L-Aspartate 4-semialdehyde => (2S,4S)-4-Hydroxy-2,3,4,5-tetrahydrodipicolinate. L-Aspartate 4-semialdehyde + Pyruvate <=> (2S,4S)-4-Hydroxy-2,3,4,5-tetrahydrodipicolinate + H2O (R10147, EC 4.3.3.7). Catalysed by 4-hydroxy-tetrahydrodipicolinate synthase: dapA (NMBNZ0533_0980).
* (2S,4S)-4-Hydroxy-2,3,4,5-tetrahydrodipicolinate => 2,3,4,5-Tetrahydrodipicolinate. 2,3,4,5-Tetrahydrodipicolinate + NAD+ + H2O <=> (2S,4S)-4-Hydroxy-2,3,4,5-tetrahydrodipicolinate + NADH + H+ (R04198, EC 1.17.1.8). Catalysed by 4-hydroxy-tetrahydrodipicolinate reductase: dapB (NMBNZ0533_0205).
* (2S,4S)-4-Hydroxy-2,3,4,5-tetrahydrodipicolinate => 2,3,4,5-Tetrahydrodipicolinate. 2,3,4,5-Tetrahydrodipicolinate + NADP+ + H2O <=> (2S,4S)-4-Hydroxy-2,3,4,5-tetrahydrodipicolinate + NADPH + H+ (R04199, EC 1.17.1.8). Catalysed by 4-hydroxy-tetrahydrodipicolinate reductase: dapB.

Other genes on the map
* asd (NMBNZ0533_2013): aspartate-semialdehyde dehydrogenase [K00133; EC 1.2.1.11]
